Urea cycle in Salmonella enterica subsp enterica serovar Choleraesuis str A50
Subsystem of AGORA2 Salmonella enterica subsp enterica serovar Choleraesuis str A50, a genome-scale metabolic model of Salmonella enterica subsp enterica serovar Choleraesuis str A50, version 2.01. It holds 7 reactions and 10 genes.

1. N-acetylglutamate synthase, EC 2.3.1.1
   Acetyl-CoA + L-glutamate → N-acetyl-L-glutamate(2-) + CoA + H+  (cytosol)
   Genes: 904139.4.1697_1.peg
   MetaNetX MNXR30582

2. Acetylornithine deacetylase, reversible, EC 3.5.1.14, 3.5.1.16
   N(2)-acetyl-L-ornithine + H2O ⇌ Acetate + Ornithine  (cytosol)
   Genes: 904139.4.1473.peg or 904139.4.2207_8.peg or 904139.4.3832_10.peg
   MetaNetX MNXR30607

3. ornithine carbamoyltransferase, EC 2.1.3.3
   Carbamoyl phosphate + Ornithine ⇌ L-citrulline + H+ + phosphate  (cytosol)
   Genes: 904139.4.3320_21.peg or 904139.4.3327_21.peg
   MetaNetX MNXR51003

4. Ornithine Decarboxylase, EC 4.1.1.17
   H+ + Ornithine → CO2 + Putrescine  (cytosol)
   Genes: SCA50_RS10485 or SCA50_RS21585
   Rhea 22967; KEGG R00670; MetaNetX MNXR102209

5. Spermidine Synthase, EC 2.5.1.16
   S-Adenosylmethioninamine + Putrescine → 5-Methylthioadenosine + H+ + Spermidine  (cytosol)
   Genes: SCA50_RS07725
   KEGG R01920; MetaNetX MNXR95860

6. N-acetyl-g-glutamyl-phosphate reductase, EC 1.2.1.38
   2-acetamido-5-oxopentanoate + NADP+ + phosphate ⇌ N-acetyl-L-gamma-glutamyl phosphate(3-) + H+ + NADPH  (cytosol)
   Genes: 904139.4.2878.peg
   MetaNetX MNXR571

7. L-Glutamate 5-Semialdehyde Dehydratase (Spontaneous)
   L-Glutamate 5-semialdehyde → 1-Pyrroline-5-carboxylate + H2O + H+  (cytosol)
   Rhea 28237; KEGG R03314; MetaNetX MNXR99897